Metabolic pathways - Ensifer adhaerens OV14 (part 10 of 10)
KEGG pathway ead01100
Organism: Ensifer adhaerens OV14 (Prokaryotes > Bacteria > Alphaproteobacteria > Ensifer)
Genes are placed on KEGG's reference pathway by orthology. The organism may not use every step.

## Further reactions
- UDP-N-acetylmuramoyl-L-alanine <=> UDP-N-acetylmuramoyl-L-alanyl-D-glutamate. ATP + UDP-N-acetylmuramoyl-L-alanine + D-Glutamate <=> ADP + Orthophosphate + UDP-N-acetylmuramoyl-L-alanyl-D-glutamate (R02783, EC 6.3.2.9). Catalysed by UDP-N-acetylmuramoylalanine--D-glutamate ligase: murD (OV14_3584).
- UDP-N-acetylmuramoyl-L-alanyl-gamma-D-glutamyl-L-lysine <=> UDPMurNAc(oyl-L-Ala-D-gamma-Glu-L-Lys-D-Ala-D-Ala). ATP + UDP-N-acetylmuramoyl-L-alanyl-gamma-D-glutamyl-L-lysine + D-Alanyl-D-alanine <=> ADP + Orthophosphate + UDPMurNAc(oyl-L-Ala-D-gamma-Glu-L-Lys-D-Ala-D-Ala) (R04573, EC 6.3.2.10). Catalysed by UDP-N-acetylmuramoyl-tripeptide--D-alanyl-D-alanine ligase: murF.
- UDPMurNAc(oyl-L-Ala-D-gamma-Glu-L-Lys-D-Ala-D-Ala) <=> MurAc(oyl-L-Ala-D-gamma-Glu-L-Lys-D-Ala-D-Ala)-diphospho-undecaprenol. UDPMurNAc(oyl-L-Ala-D-gamma-Glu-L-Lys-D-Ala-D-Ala) + di-trans,poly-cis-Undecaprenyl phosphate <=> UMP + MurAc(oyl-L-Ala-D-gamma-Glu-L-Lys-D-Ala-D-Ala)-diphospho-undecaprenol (R05629, EC 2.7.8.13). Catalysed by phospho-N-acetylmuramoyl-pentapeptide-transferase: mraY.
- MurAc(oyl-L-Ala-D-gamma-Glu-L-Lys-D-Ala-D-Ala)-diphospho-undecaprenol <=> Undecaprenyl-diphospho-N-acetylmuramoyl-(N-acetylglucosamine)-L-alanyl-gamma-D-glutamyl-L-lysyl-D-alanyl-D-alanine. MurAc(oyl-L-Ala-D-gamma-Glu-L-Lys-D-Ala-D-Ala)-diphospho-undecaprenol + UDP-N-acetyl-alpha-D-glucosamine <=> Undecaprenyl-diphospho-N-acetylmuramoyl-(N-acetylglucosamine)-L-alanyl-gamma-D-glutamyl-L-lysyl-D-alanyl-D-alanine + UDP (R05662, EC 2.4.1.227). Catalysed by UDP-N-acetylglucosamine--N-acetylmuramyl-(pentapeptide) pyrophosphoryl-undecaprenol N-acetylglucosamine transferase: murG.
- XTP <=> Xanthosine 5'-phosphate. XTP + H2O <=> Xanthosine 5'-phosphate + Diphosphate (R02720, EC 3.6.1.66). Catalysed by XTP/dITP diphosphohydrolase: OV14_1291.
- Pantetheine <=> Pantetheine 4'-phosphate. ATP + Pantetheine <=> ADP + Pantetheine 4'-phosphate (R02971, EC 2.7.1.33). Catalysed by type I pantothenate kinase: coaA.
- UDP-N-acetylmuramoyl-L-alanine <=> UDP-N-acetylmuramate. ATP + UDP-N-acetylmuramate + L-Alanine <=> ADP + Orthophosphate + UDP-N-acetylmuramoyl-L-alanine (R03193, EC 6.3.2.8). Catalysed by UDP-N-acetylmuramate--alanine ligase: murC (OV14_3581).
- 4-Trimethylammoniobutanal <=> 4-Trimethylammoniobutanoate. 4-Trimethylammoniobutanal + NAD+ + H2O <=> 4-Trimethylammoniobutanoate + NADH + H+ (R03283, EC 1.2.1.3). Catalysed by aldehyde dehydrogenase (NAD+): OV14_4069, OV14_a0442, OV14_a1154, OV14_a1747, OV14_b0039, OV14_b0186.
- 3-Hydroxyphenylacetate <=> 3,4-Dihydroxyphenylacetate. 3-Hydroxyphenylacetate + Oxygen + NADH + H+ <=> 3,4-Dihydroxyphenylacetate + NAD+ + H2O (R03299, EC 1.14.14.9). Catalysed by 4-hydroxyphenylacetate 3-monooxygenase: hpaB.
- 2-Carboxy-2,5-dihydro-5-oxofuran-2-acetate <=> 3-Carboxy-cis,cis-muconate (R03307, EC 5.5.1.2). Catalysed by 3-carboxy-cis,cis-muconate cycloisomerase: pcaB (OV14_a0993).
- 3-Carboxy-cis,cis-muconate <=> 3,4-Dihydroxybenzoate. 3,4-Dihydroxybenzoate + Oxygen <=> 3-Carboxy-cis,cis-muconate (R01631, EC 1.13.11.3). Catalysed by protocatechuate 3,4-dioxygenase, alpha subunit: pcaG (OV14_a0994); protocatechuate 3,4-dioxygenase, beta subunit: pcaH (OV14_a0995).
- 2-Carboxy-2,5-dihydro-5-oxofuran-2-acetate <=> 2-Oxo-2,3-dihydrofuran-5-acetate. 2-Carboxy-2,5-dihydro-5-oxofuran-2-acetate <=> 2-Oxo-2,3-dihydrofuran-5-acetate + CO2 (R03470, EC 4.1.1.44). Catalysed by 4-carboxymuconolactone decarboxylase: OV14_a0996.
- 2',3'-Cyclic AMP <=> 3'-AMP. 2',3'-Cyclic AMP + H2O <=> 3'-AMP (R03537, EC 3.1.4.16). Catalysed by 2',3'-cyclic-nucleotide 2'-phosphodiesterase / 3'-nucleotidase: OV14_2807; 2',3'-cyclic-nucleotide 2'-phosphodiesterase: OV14_0240.
- 3'-AMP <=> Adenosine. 3'-AMP + H2O <=> Adenosine + Orthophosphate (R01562, EC 3.1.3.6). Catalysed by 2',3'-cyclic-nucleotide 2'-phosphodiesterase / 3'-nucleotidase: OV14_2807; 5'/3'-nucleotidase: surE.
- 2',3'-Cyclic UMP <=> 3'-UMP. 2',3'-Cyclic UMP + H2O <=> 3'-UMP (R03538, EC 3.1.4.16). Catalysed by 2',3'-cyclic-nucleotide 2'-phosphodiesterase / 3'-nucleotidase: OV14_2807; 2',3'-cyclic-nucleotide 2'-phosphodiesterase: OV14_0240.
- 3'-UMP <=> Uridine. 3'-UMP + H2O <=> Uridine + Orthophosphate (R01877, EC 3.1.3.6). Catalysed by 2',3'-cyclic-nucleotide 2'-phosphodiesterase / 3'-nucleotidase: OV14_2807; 5'/3'-nucleotidase: surE.
- Carbamate <=> Carbamoyl phosphate. ATP + Carbamate <=> ADP + Carbamoyl phosphate (R01395, EC 6.3.5.5). Catalysed by carbamoyl-phosphate synthase large subunit: carB, OV14_b1337; carbamoyl-phosphate synthase small subunit: carA.
- L-Selenocysteine <=> L-Alanine + Hydrogen selenide. L-Selenocysteine + Reduced acceptor <=> Hydrogen selenide + L-Alanine + Acceptor (R03599, EC 4.4.1.16). Catalysed by cysteine desulfurase / selenocysteine lyase: sufS (OV14_2910).
- 2-Dehydro-3-deoxy-L-fuconate <=> L-Fuconate. L-Fuconate <=> 2-Dehydro-3-deoxy-L-fuconate + H2O (R03688, EC 4.2.1.68). Catalysed by L-fuconate dehydratase: OV14_a0577.
- Phylloquinone <=> Phylloquinol. Phylloquinone + NADH + H+ <=> Phylloquinol + NAD+ (R03816, EC 1.6.5.2). Catalysed by NAD(P)H dehydrogenase (quinone): OV14_1180, OV14_a0880; NAD(P)H dehydrogenase (quinone): OV14_1949, OV14_2793; NAD(P)H dehydrogenase (quinone): OV14_3475.
- Glutaminyl-tRNA <=> L-Glutamyl-tRNA(Gln). Glutaminyl-tRNA + L-Glutamate + Orthophosphate + ADP <=> L-Glutamyl-tRNA(Gln) + L-Glutamine + ATP + H2O (R03905, EC 6.3.5.7). Catalysed by aspartyl-tRNA(Asn)/glutamyl-tRNA(Gln) amidotransferase subunit A: OV14_0654, OV14_1051, gatA (OV14_2364), OV14_a1577, gatA (OV14_b0032); aspartyl-tRNA(Asn)/glutamyl-tRNA(Gln) amidotransferase subunit B: gatB (OV14_2368); aspartyl-tRNA(Asn)/glutamyl-tRNA(Gln) amidotransferase subunit C: gatC (OV14_2363).
- 2',3'-Cyclic CMP <=> 3'-CMP. 2',3'-Cyclic CMP + H2O <=> 3'-CMP (R03929, EC 3.1.4.16). Catalysed by 2',3'-cyclic-nucleotide 2'-phosphodiesterase / 3'-nucleotidase: OV14_2807; 2',3'-cyclic-nucleotide 2'-phosphodiesterase: OV14_0240.
- 3'-CMP <=> Cytidine. 3'-CMP + H2O <=> Cytidine + Orthophosphate (R02370, EC 3.1.3.6). Catalysed by 2',3'-cyclic-nucleotide 2'-phosphodiesterase / 3'-nucleotidase: OV14_2807; 5'/3'-nucleotidase: surE.
- 2-Hydroxyglutarate <=> 2-Hydroxyglutaryl-CoA. Acetyl-CoA + 2-Hydroxyglutarate <=> Acetate + 2-Hydroxyglutaryl-CoA (R04000, EC 2.8.3.12). Catalysed by glutaconate CoA-transferase, subunit A: OV14_a1055; glutaconate CoA-transferase, subunit B: OV14_a1056.
- 3-Hydroxyisovaleryl-CoA <=> 3-Methylcrotonyl-CoA. 3-Hydroxyisovaleryl-CoA <=> 3-Methylcrotonyl-CoA + H2O (R04137, EC 4.2.1.17). Catalysed by enoyl-CoA hydratase: OV14_1277; 3-hydroxyacyl-CoA dehydrogenase / enoyl-CoA hydratase / 3-hydroxybutyryl-CoA epimerase: fadB.
- 2-Aminoethylphosphonate <=> Phosphonoacetaldehyde. 2-Aminoethylphosphonate + Pyruvate <=> Phosphonoacetaldehyde + L-Alanine (R04152, EC 2.6.1.37). Catalysed by 2-aminoethylphosphonate-pyruvate transaminase: OV14_b0095.
- Globoside <=> alpha-D-Galactosyl-(1->4)-beta-D-galactosyl-(1->4)-beta-D-glucosyl-(1<->1)-ceramide. alpha-D-Galactosyl-(1->4)-beta-D-galactosyl-(1->4)-beta-D-glucosyl-(1<->1)-ceramide + N-Acetyl-D-galactosamine <=> Globoside + H2O (R04184, EC 3.2.1.52). Catalysed by hexosaminidase: OV14_a0484, OV14_a1590.
- alpha-D-Galactosyl-(1->4)-beta-D-galactosyl-(1->4)-beta-D-glucosyl-(1<->1)-ceramide <=> Lactosylceramide. alpha-D-Galactosyl-(1->4)-beta-D-galactosyl-(1->4)-beta-D-glucosyl-(1<->1)-ceramide + H2O <=> D-Galactose + Lactosylceramide (R03618, EC 3.2.1.22). Catalysed by alpha-galactosidase: agaL1, agaL2.
- (2S,3S)-3-Hydroxy-2-methylbutanoyl-CoA <=> 2-Methylacetoacetyl-CoA. (2S,3S)-3-Hydroxy-2-methylbutanoyl-CoA + NAD+ <=> 2-Methylacetoacetyl-CoA + NADH + H+ (R04203, EC 1.1.1.35). Catalysed by 3-hydroxyacyl-CoA dehydrogenase / enoyl-CoA hydratase / 3-hydroxybutyryl-CoA epimerase: fadB.
- (2S,3S)-3-Hydroxy-2-methylbutanoyl-CoA <=> 2-Methylbut-2-enoyl-CoA. (2S,3S)-3-Hydroxy-2-methylbutanoyl-CoA <=> 2-Methylbut-2-enoyl-CoA + H2O (R04204, EC 4.2.1.17). Catalysed by enoyl-CoA hydratase: OV14_1277; 3-hydroxyacyl-CoA dehydrogenase / enoyl-CoA hydratase / 3-hydroxybutyryl-CoA epimerase: fadB.
- 2-Methylbut-2-enoyl-CoA <=> (S)-2-Methylbutanoyl-CoA. (S)-2-Methylbutanoyl-CoA + Acceptor <=> 2-Methylbut-2-enoyl-CoA + Reduced acceptor (R03172, EC 1.3.8.7). Catalysed by acyl-CoA dehydrogenase: OV14_3673, OV14_a0979, OV14_b1282.
- trans-3-Hydroxy-L-proline <=> 1-Pyrroline-2-carboxylate. trans-3-Hydroxy-L-proline <=> 1-Pyrroline-2-carboxylate + H2O (R04374, EC 4.2.1.77). Catalysed by trans-L-3-hydroxyproline dehydratase: OV14_a0432.
- N-Acetyl-D-galactosaminyl-(N-acetylneuraminyl)-D-galactosyl-D-glucosylceramide <=> GM3. N-Acetyl-D-galactosaminyl-(N-acetylneuraminyl)-D-galactosyl-D-glucosylceramide + H2O <=> GM3 + N-Acetyl-D-galactosamine (R04586, EC 3.2.1.52). Catalysed by hexosaminidase: OV14_a0484, OV14_a1590.
- 3-(3-Hydroxyphenyl)propanoic acid <=> 3-(2,3-Dihydroxyphenyl)propanoate. 3-(3-Hydroxyphenyl)propanoic acid + Oxygen + NADH + H+ <=> 3-(2,3-Dihydroxyphenyl)propanoate + H2O + NAD+ (R06786, EC 1.14.13.127). Catalysed by 3-(3-hydroxy-phenyl)propionate hydroxylase: OV14_a0025.
- Phenylpropanoate <=> cis-3-(Carboxy-ethyl)-3,5-cyclo-hexadiene-1,2-diol. Phenylpropanoate + Oxygen + NADH + H+ <=> cis-3-(Carboxy-ethyl)-3,5-cyclo-hexadiene-1,2-diol + NAD+ (R06782, EC 1.14.12.19). Catalysed by 3-phenylpropionate/trans-cinnamate dioxygenase ferredoxin reductase component: OV14_1720, OV14_a0851; 3-phenylpropionate/trans-cinnamate dioxygenase ferredoxin component: OV14_a0852.
- 5-Hydroxyindoleacetaldehyde <=> 5-Hydroxyindoleacetate. 5-Hydroxyindoleacetaldehyde + NAD+ + H2O <=> 5-Hydroxyindoleacetate + H+ + NADH (R04903, EC 1.2.1.3). Catalysed by aldehyde dehydrogenase (NAD+): OV14_4069, OV14_a0442, OV14_a1154, OV14_a1747, OV14_b0039, OV14_b0186.
- 5-Hydroxykynurenamine <=> 5-Hydroxykynurenine. 5-Hydroxykynurenamine + CO2 <=> 5-Hydroxykynurenine (R04909, EC 4.1.1.28). Catalysed by aromatic-L-amino-acid/L-tryptophan decarboxylase: OV14_a0068.
- L-Selenocystathionine <=> Selenohomocysteine. L-Selenocystathionine + H2O <=> Selenohomocysteine + Ammonia + Pyruvate (R04941, EC 4.4.1.13). Catalysed by cysteine-S-conjugate beta-lyase: metC.
- Selenohomocysteine <=> L-Selenomethionine. Selenohomocysteine + 5-Methyltetrahydropteroyltri-L-glutamate <=> L-Selenomethionine + Tetrahydropteroyltri-L-glutamate (R09365, EC 2.1.1.13). Catalysed by 5-methyltetrahydrofolate--homocysteine methyltransferase: metH, OV14_3205, OV14_3229.
- L-Selenomethionine <=> Methaneselenol. L-Selenomethionine + H2O <=> Methaneselenol + Ammonia + 2-Oxobutanoate (R04770, EC 4.4.1.11). Catalysed by methionine-gamma-lyase: OV14_3720, metZ.
- L-Selenomethionine <=> Selenomethionyl-tRNA(Met). ATP + L-Selenomethionine + tRNA(Met) <=> AMP + Diphosphate + Selenomethionyl-tRNA(Met) (R04773, EC 6.1.1.10). Catalysed by methionyl-tRNA synthetase: metS (OV14_2840).
- GA2 <=> Lactosylceramide. GA2 + H2O <=> Lactosylceramide + N-Acetyl-D-galactosamine (R03492, EC 3.2.1.52). Catalysed by hexosaminidase: OV14_a0484, OV14_a1590.
- 2',3'-Cyclic GMP <=> Guanosine 3'-phosphate. 2',3'-Cyclic GMP + H2O <=> Guanosine 3'-phosphate (R05135, EC 3.1.4.16). Catalysed by 2',3'-cyclic-nucleotide 2'-phosphodiesterase / 3'-nucleotidase: OV14_2807; 2',3'-cyclic-nucleotide 2'-phosphodiesterase: OV14_0240.
- Guanosine 3'-phosphate <=> Guanosine. Guanosine 3'-phosphate + H2O <=> Guanosine + Orthophosphate (R02148, EC 3.1.3.6). Catalysed by 2',3'-cyclic-nucleotide 2'-phosphodiesterase / 3'-nucleotidase: OV14_2807; 5'/3'-nucleotidase: surE.
- trans-3-Chloroacrylic acid <=> trans-3-Chloroallyl aldehyde. trans-3-Chloroallyl aldehyde + H2O <=> trans-3-Chloroacrylic acid + 2 H+ (R05237, EC 1.2.1.3). Catalysed by aldehyde dehydrogenase (NAD+): OV14_4069, OV14_a0442, OV14_a1154, OV14_a1747, OV14_b0039, OV14_b0186.
- trans-3-Chloroallyl aldehyde <=> trans-3-Chloro-2-propene-1-ol. trans-3-Chloro-2-propene-1-ol + NAD+ <=> trans-3-Chloroallyl aldehyde + NADH + H+ (R05233, EC 1.1.1.1). Catalysed by alcohol dehydrogenase: OV14_1959; S-(hydroxymethyl)glutathione dehydrogenase / alcohol dehydrogenase: adhC6; alcohol dehydrogenase, propanol-preferring: OV14_1691.
- cis-3-Chloroacrylic acid <=> cis-3-Chloroallyl aldehyde. cis-3-Chloroallyl aldehyde + H2O <=> cis-3-Chloroacrylic acid + 2 H+ (R05238, EC 1.2.1.3). Catalysed by aldehyde dehydrogenase (NAD+): OV14_4069, OV14_a0442, OV14_a1154, OV14_a1747, OV14_b0039, OV14_b0186.
- cis-3-Chloroallyl aldehyde <=> cis-3-Chloro-2-propene-1-ol. cis-3-Chloro-2-propene-1-ol + NAD+ <=> cis-3-Chloroallyl aldehyde + NADH + H+ (R05234, EC 1.1.1.1). Catalysed by alcohol dehydrogenase: OV14_1959; S-(hydroxymethyl)glutathione dehydrogenase / alcohol dehydrogenase: adhC6; alcohol dehydrogenase, propanol-preferring: OV14_1691.
- Chloroacetic acid <=> Chloroacetaldehyde. Chloroacetaldehyde + NAD+ + H2O <=> Chloroacetic acid + NADH + H+ (R05286, EC 1.2.1.3). Catalysed by aldehyde dehydrogenase (NAD+): OV14_4069, OV14_a0442, OV14_a1154, OV14_a1747, OV14_b0039, OV14_b0186.
- Chloroacetic acid <=> Glycolate. Chloroacetic acid + H2O <=> Glycolate + Hydrochloric acid (R05287, EC 3.8.1.2). Catalysed by 2-haloacid dehalogenase: OV14_1874, putative S-2-haloacid dehalogenase (OV14_1957).
- 2-Chloromaleylacetate <=> 2-Maleylacetate. 2-Chloromaleylacetate + NADH <=> 2-Maleylacetate + NAD+ + Cl- (R05355, EC 1.3.1.32). Catalysed by maleylacetate reductase: OV14_a0026.
- cis-2-Chloro-4-carboxymethylenebut-2-en-1,4-olide <=> 2-Chloromaleylacetate. cis-2-Chloro-4-carboxymethylenebut-2-en-1,4-olide + H2O <=> 2-Chloromaleylacetate (R05511, EC 3.1.1.45). Catalysed by carboxymethylenebutenolidase: OV14_1692.
- 4-Chlorocatechol <=> 5-Chloro-2-hydroxymuconic semialdehyde. 4-Chlorocatechol + Oxygen <=> 5-Chloro-2-hydroxymuconic semialdehyde (R05406, EC 1.13.11.2). Catalysed by catechol 2,3-dioxygenase: OV14_1997.
- Biuret <=> Urea-1-carboxylate. Biuret + H2O <=> Urea-1-carboxylate + Ammonia (R05563, EC 3.5.1.84). Catalysed by biuret amidohydrolase: OV14_0163, OV14_3545, OV14_3714.
- Cobalt-precorrin 3 <=> Cobalt-precorrin 4. Cobalt-precorrin 3 + S-Adenosyl-L-methionine <=> Cobalt-precorrin 4 + S-Adenosyl-L-homocysteine (R05809, EC 2.1.1.131). Catalysed by precorrin-3B C17-methyltransferase / cobalt-factor III methyltransferase: cobJ.
- L-Allothreonine <=> Glycine. L-Allothreonine <=> Glycine + Acetaldehyde (R06171, EC 4.1.2.48). Catalysed by threonine aldolase: OV14_0311.
- 2-Fluorobenzoate <=> 2-Fluorocyclohexadiene-cis,cis-1,2-diol-1-carboxylate. 2-Fluorobenzoate + NADH + H+ + Oxygen <=> 2-Fluorocyclohexadiene-cis,cis-1,2-diol-1-carboxylate + NAD+ (R08100, EC 1.14.12.10). Catalysed by benzoate/toluate 1,2-dioxygenase subunit alpha: OV14_a1477; benzoate/toluate 1,2-dioxygenase reductase component: OV14_a1475.
- 3-Fluorobenzoate <=> 5-Fluorocyclohexadiene-cis,cis-1,2-diol-1-carboxylate. 3-Fluorobenzoate + NADH + H+ + Oxygen <=> 5-Fluorocyclohexadiene-cis,cis-1,2-diol-1-carboxylate + NAD+ (R08109, EC 1.14.12.10). Catalysed by benzoate/toluate 1,2-dioxygenase subunit alpha: OV14_a1477; benzoate/toluate 1,2-dioxygenase reductase component: OV14_a1475.
- 5-Fluorocyclohexadiene-cis,cis-1,2-diol-1-carboxylate <=> 4-Fluorocatechol. 5-Fluorocyclohexadiene-cis,cis-1,2-diol-1-carboxylate + NAD+ <=> 4-Fluorocatechol + NADH + CO2 + H+ (R08112, EC 1.3.1.25). Catalysed by dihydroxycyclohexadiene carboxylate dehydrogenase: fabG2.
- 4-Fluorocatechol <=> 3-Fluoro-cis,cis-muconate. 4-Fluorocatechol + Oxygen <=> 3-Fluoro-cis,cis-muconate (R08115, EC 1.13.11.1). Catalysed by catechol 1,2-dioxygenase: OV14_a1478, OV14_a1794, OV14_b1127.
- 3-Fluoro-cis,cis-muconate <=> 4-Fluoromuconolactone (R08116, EC 5.5.1.1). Catalysed by muconate cycloisomerase: OV14_a1480, OV14_a1793.
- 4-Fluoromuconolactone <=> 2-Maleylacetate. 4-Fluoromuconolactone + H2O <=> 2-Maleylacetate + Hydrofluoric acid (R08121, EC 3.1.1.45). Catalysed by carboxymethylenebutenolidase: OV14_1692.
- 4-Fluorobenzoate <=> 4-Fluorocyclohexadiene-cis,cis-1,2-diol-1-carboxylate. 4-Fluorobenzoate + NADH + H+ + Oxygen <=> 4-Fluorocyclohexadiene-cis,cis-1,2-diol-1-carboxylate + NAD+ (R08110, EC 1.14.12.10). Catalysed by benzoate/toluate 1,2-dioxygenase subunit alpha: OV14_a1477; benzoate/toluate 1,2-dioxygenase reductase component: OV14_a1475.
- 4-Fluorocyclohexadiene-cis,cis-1,2-diol-1-carboxylate <=> 4-Fluorocatechol. 4-Fluorocyclohexadiene-cis,cis-1,2-diol-1-carboxylate + NAD+ <=> 4-Fluorocatechol + NADH + CO2 + H+ (R08113, EC 1.3.1.25). Catalysed by dihydroxycyclohexadiene carboxylate dehydrogenase: fabG2.
- 1D-chiro-Inositol <=> 1-Keto-D-chiro-inositol. 1D-chiro-Inositol + NAD+ <=> 1-Keto-D-chiro-inositol + NADH + H+ (R09951, EC 1.1.1.369). Catalysed by myo-inositol 2-dehydrogenase / D-chiro-inositol 1-dehydrogenase: idhA2.
- 1-Keto-D-chiro-inositol <=> 2,4,6/3,5-Pentahydroxycyclohexanone (R09952, EC 5.3.99.11). Catalysed by 2-keto-myo-inositol isomerase: OV14_a0856, OV14_b1383.
- Linamarin <=> Acetone cyanohydrin. Linamarin + H2O <=> Acetone cyanohydrin + beta-D-Glucose (R10040, EC 3.2.1.21). Catalysed by beta-glucosidase: OV14_0411.
- 2-Dehydro-3-deoxy-L-fuconate <=> 2,4-Diketo-3-deoxy-L-fuconate. 2-Dehydro-3-deoxy-L-fuconate + NAD+ <=> 2,4-Diketo-3-deoxy-L-fuconate + NADH + H+ (R10690, EC 1.1.1.434). Catalysed by 2-dehydro-3-deoxy-L-fuconate 4-dehydrogenase: OV14_a0575, OV14_b1254.
- (S)-2-Aminobutanoate <=> 2-Oxobutanoate. (S)-2-Aminobutanoate + 2-Oxoglutarate <=> 2-Oxobutanoate + L-Glutamate (R10991, EC 2.6.1.42). Catalysed by branched-chain amino acid aminotransferase: OV14_1961, OV14_3787.
- (S)-2-Aminobutanoate <=> gamma-L-Glutamyl-L-2-aminobutyrate. ATP + L-Glutamate + (S)-2-Aminobutanoate <=> ADP + Orthophosphate + gamma-L-Glutamyl-L-2-aminobutyrate (R10993, EC 6.3.2.2). Catalysed by glutamate---cysteine ligase: OV14_1697.
- gamma-L-Glutamyl-L-2-aminobutyrate <=> Ophthalmate. ATP + gamma-L-Glutamyl-L-2-aminobutyrate + Glycine <=> ADP + Orthophosphate + Ophthalmate (R10994, EC 6.3.2.3). Catalysed by glutathione synthase: gshB2, gshB1.
- H. pylori KDO2-lipid IVA <=> Stearoyl-KDO2-lipid IVA. Octadecanoyl-[acyl-carrier protein] + H. pylori KDO2-lipid IVA <=> Stearoyl-KDO2-lipid IVA + Acyl-carrier protein (R12193, EC 2.3.1.-). Catalysed by Kdo2-lipid IVA lauroyltransferase/acyltransferase: OV14_3170.
- Acyl-[acyl-carrier protein] <=> Acyl phosphate. Acyl-[acyl-carrier protein] + Orthophosphate <=> Acyl phosphate + Acyl-carrier protein (R12240, EC 2.3.1.274). Catalysed by phosphate acyltransferase: plsX (OV14_2257).
- Daidzin <=> Daidzein. Daidzin + H2O <=> Daidzein + beta-D-Glucose (R13051, EC 3.2.1.21). Catalysed by beta-glucosidase: OV14_0411.
- Acyl-[acyl-carrier protein] + Malonyl-[acyl-carrier protein] <=> 3-Oxoacyl-[acyl-carrier protein] + CO2 + Acyl-carrier protein (R02768, EC 2.3.1.179, 2.3.1.41). Catalysed by 3-oxoacyl-[acyl-carrier-protein] synthase I: fabB; 3-oxoacyl-[acyl-carrier-protein] synthase II: OV14_2165, fabF2, OV14_3173, OV14_b0984.

## Other genes on the map
- fixN2 (OV14_3167): cytochrome-c oxidase FixN2 [K00404; EC 7.1.1.9]
- fixN1 (OV14_b0651): cytochrome-c oxidase, FixN chain [K00404; EC 7.1.1.9]
- fixO2 (OV14_3166): cytochrome-c oxidase FixO2 [K00405]
- fixO1 (OV14_b0652): cytochrome C oxidase, FixO chain [K00405]
- fixP2 (OV14_3164): cytochrome-c oxidase FixP2 [K00406]
- fixQ (OV14_b0653): putative cbb3 cytochrome oxidase subunit FixQ protein [K00407]
- fbcF3 (OV14_2999): ubiquinol-cytochrome C reductase iron-sulfur subunit [K00411; EC 7.1.1.8]
- fbcB (OV14_2998): cytochrome B subunit of cytochrome bc1 [K00412]
- fbcC (OV14_2997): cytochrome c1 [K00413]
- atpB (OV14_0591): ATP synthase A chain [K02108]
- atpB (OV14_1767): ATP synthase A chain [K02108]
- atpF2 (OV14_1769): FoF1 ATP synthase subunit B [K02109]
- atpF1 (OV14_1770): Fo ATP synthase B chain [K02109]
- OV14_1768: ATP synthase, subunit C [K02110]
- atpA (OV14_0603): ATP synthase F1, alpha subunit [K02111; EC 7.1.2.2, 7.2.2.1]
- atpD (OV14_0601): ATP synthase F1, beta subunit [K02112; EC 7.1.2.2, 7.2.2.1]
- atpH (OV14_0604): ATP synthase F1, delta chain [K02113]
- atpC (OV14_0600): ATP synthase F1, epsilon subunit [K02114]
- atpG (OV14_0602): ATP synthase F1, gamma subunit [K02115]
- ctaG (OV14_1847): cytochrome c oxidase assembly protein CtaG [K02258]
- ctaD (OV14_1844): cytochrome o ubiquinol oxidase subunit I [K02274; EC 7.1.1.9]
- coxN (OV14_4093): cytochrome c oxidase polypeptide I/III [K02274; EC 7.1.1.9]
- ctaC (OV14_1843): cytochrome c oxidase, subunit II [K02275; EC 7.1.1.9]
- coxM (OV14_4092): cytochrome-c oxidase subunit II protein [K02275; EC 7.1.1.9]
- ctaE (OV14_1848): cytochrome c oxidase subunit III [K02276; EC 7.1.1.9]
- coxO (OV14_4094): cytochrome c oxidase, subunit III [K02276; EC 7.1.1.9]
- coxP (OV14_4095): cytochrome c oxidase, subunit III [K02276; EC 7.1.1.9]
- OV14_4096: cytochrome c oxidase, subunit IV [K02277; EC 7.1.1.9]
- cyoC (OV14_a1426): cytochrome o ubiquinol oxidase subunit III [K02299]
- cyoD (OV14_a1425): cytochrome o ubiquinol oxidase subunit IV [K02300]
- OV14_1394: putative RbsD/FucU transport protein [K02431; EC 5.1.3.29]
- OV14_a0443: fucose dissimilation pathway protein [K02431; EC 5.1.3.29]
- ftsI (OV14_3588): penicillin-binding protein 3 [K03587; EC 3.4.16.4]
- ftsI (OV14_a0171): penicillin-binding protein 3 [K03587; EC 3.4.16.4]
- mtgA (OV14_0791): monofunctional biosynthetic peptidoglycan transglycosylase [K03814; EC 2.4.99.28]
- OV14_3460: NADH dehydrogenase [K03885; EC 1.6.5.9]
- OV14_b0639: putative NADH dehydrogenase, FAD-containing subunit [K03885; EC 1.6.5.9]
- OV14_1022: penicillin-binding protein, 1A family [K05366; EC 2.4.99.28, 3.4.16.4]
- OV14_2030: penicillin-binding protein 1A [K05366; EC 2.4.99.28, 3.4.16.4]
- OV14_2382: penicillin binding peptidoglycan synthetase protein [K05366; EC 2.4.99.28, 3.4.16.4]
- OV14_a0172: penicillin binding peptidoglycan synthetase protein [K05366; EC 2.4.99.28, 3.4.16.4]
- OV14_b0704: penicillin-binding protein 1A [K05366; EC 2.4.99.28, 3.4.16.4]
- OV14_a0428: penicillin binding protein [K05367; EC 2.4.99.28]
- OV14_1830: putative D-alanyl-D-alanine carboxypeptidase [K07258; EC 3.4.16.4]
- OV14_2836: penicillin binding protein [K07258; EC 3.4.16.4]
- OV14_3202: putative D-alanyl-D-alanine carboxypeptidase [K07258; EC 3.4.16.4]
- OV14_1066: cytochrome c, class I [K08738]
- OV14_3870: cytochrome c family protein [K08738]
- OV14_4091: cytochrome c family protein [K08738]
- manC (OV14_a1722): phosphomannose isomerase [K18479; EC 5.3.1.31]
- OV14_a1318: putative siderophore biosynthesis protein [K24109; EC 6.3.2.-]
- OV14_b0161: putative lipid carrier protein-like protein [K24843]

## Modules complete in this genome
- Valine/isoleucine biosynthesis, pyruvate => valine / 2-oxobutanoate => isoleucine (M00019)
- Serine biosynthesis, glycerate-3P => serine (M00020)
- Cysteine biosynthesis, serine => cysteine (M00021)
- Shikimate pathway, phosphoenolpyruvate + erythrose-4P => chorismate (M00022)
- Tryptophan biosynthesis, chorismate => tryptophan (M00023)
- Phenylalanine biosynthesis, chorismate => phenylpyruvate => phenylalanine (M00024)
- Tetrahydrofolate biosynthesis, GTP => THF (M00126)
- Histidine biosynthesis, PRPP => histidine (M00026)
- Ornithine biosynthesis, glutamate => ornithine (M00028)
- Pyrimidine degradation, uracil => beta-alanine, thymine => 3-aminoisobutanoate (M00046)
- De novo purine biosynthesis, PRPP + glutamine => IMP (M00048)
- Adenine ribonucleotide biosynthesis, IMP => ADP,ATP (M00049)
- Guanine ribonucleotide biosynthesis, IMP => GDP,GTP (M00050)
- Pyrimidine ribonucleotide biosynthesis, UMP => UDP/UTP,CDP/CTP (M00052)
- Cytochrome c oxidase, cbb3-type (M00156)
- Polyamine biosynthesis, arginine => ornithine => putrescine (M00134)
- Leucine degradation, leucine => acetoacetate + acetyl-CoA (M00036)
- Tyrosine biosynthesis, chorismate => arogenate => tyrosine (M00040)
- beta-Oxidation, acyl-CoA synthesis (M00086)
- C1-unit interconversion, prokaryotes (M00140)
- Tyrosine degradation, tyrosine => homogentisate (M00044)
- Histidine degradation, histidine => N-formiminoglutamate => glutamate (M00045)
- NADH:quinone oxidoreductase, prokaryotes (M00144)
- Succinate dehydrogenase, prokaryotes (M00149)
- Citrate cycle, first carbon oxidation, oxaloacetate => 2-oxoglutarate (M00010)
- Citrate cycle, second carbon oxidation, 2-oxoglutarate => oxaloacetate (M00011)
- Glyoxylate cycle (M00012)
- Glycolysis, core module involving three-carbon compounds (M00002)
- Pentose phosphate pathway (Pentose phosphate cycle) (M00004)
- PRPP biosynthesis, ribose-5P => PRPP (M00005)
- Pentose phosphate pathway, oxidative phase, glucose-6P => ribulose-5P (M00006)
- NAD biosynthesis, aspartate => quinolinate => NAD (M00115)
- Glutathione biosynthesis, glutamate => glutathione (M00118)
- Pentose phosphate pathway, non-oxidative phase, fructose-6P => ribose-5P (M00007)
- Entner-Doudoroff pathway, glucose-6P => glyceraldehyde-3P + pyruvate (M00008)
- Citrate cycle (TCA cycle, Krebs cycle) (M00009)
- Proline biosynthesis, glutamate => proline (M00015)
- Lysine biosynthesis, succinyl-DAP pathway, aspartate => lysine (M00016)
- Threonine biosynthesis, aspartate => homoserine => threonine (M00018)
- Coenzyme A biosynthesis, pantothenate => CoA (M00120)
- Biotin biosynthesis, pimeloyl-ACP/CoA => biotin (M00123)
- Propanoyl-CoA metabolism, propanoyl-CoA => succinyl-CoA (M00741)
- Cytochrome bc1 complex respiratory unit (M00151)
- Cytochrome c oxidase, prokaryotes (M00155)
- UDP-Glc biosynthesis, Glc => UDP-Glc (M00549)
- Galactonate degradation, De Ley-Doudoroff pathway, galactonate => glycerate-3P (M00552)
- Betaine biosynthesis, choline => betaine (M00555)
- Glycine cleavage system (M00621)
- Cytochrome o ubiquinol oxidase (M00417)
- Assimilatory nitrate reduction, nitrate => ammonia (M00531)
- Isoleucine biosynthesis, threonine => 2-oxobutanoate => isoleucine (M00570)
- F-type ATPase, prokaryotes and chloroplasts (M00157)
- Phosphate acetyltransferase-acetate kinase pathway, acetyl-CoA => acetate (M00579)
- Leucine biosynthesis, 2-oxoisovalerate => 2-oxoisocaproate (M00432)
- Fatty acid biosynthesis, initiation (M00082)
- Fatty acid biosynthesis, elongation (M00083)
- Pyruvate oxidation, pyruvate => acetyl-CoA (M00307)
- Phosphatidylcholine (PC) biosynthesis, PE => PC (M00091)
- Phosphatidylethanolamine (PE) biosynthesis, PA => PS => PE (M00093)
- CAM (Crassulacean acid metabolism), light (M00169)
- Arginine biosynthesis, ornithine => arginine (M00844)
- Glycogen biosynthesis, glucose-1P => glycogen/starch (M00854)
- Lipoic acid biosynthesis, plants and bacteria, octanoyl-ACP => dihydrolipoyl-E2/H (M00881)
- Molybdenum cofactor biosynthesis, GTP => molybdenum cofactor (M00880)
- Betaine degradation, bacteria, betaine => pyruvate (M00975)
- D-Arginine racemization, D-arginine => L-arginine (M00947)
- Proline degradation, proline => glutamate (M00970)
- Guanine ribonucleotide degradation, GMP => Urate (M00959)
- Cobalamin biosynthesis, aerobic, uroporphyrinogen III => precorrin 2 => cobyrinate a,c-diamide (M00925)
- UDP-GlcNAc biosynthesis, prokaryotes, Fru-6P => UDP-GlcNAc (M00909)
- Adenine ribonucleotide degradation, AMP => Urate (M00958)
- Ectoine degradation, ectoine => aspartate (M00919)
- UDP-MurNAc biosynthesis, Fru-6P => UDP-MurNAc (M00995)
- PreQ1 biosynthesis, GTP => 7-Aminomethyl-7-deazaguanine (M00988)
- UDP-Xyl/L-Ara biosynthesis, UDP-Glc => UDP-Xyl => UDP-L-Ala (M00997)
- UDP-GlcA/GalA biosynthesis, UDP-Glc => UDP-GlcA => UDP-GalA (M00999)
- GDP-Man biosynthesis, Fru-6P => GDP-Man (M01000)

## Related pathways
- Glycolysis / Gluconeogenesis; Citrate cycle (TCA cycle); Pentose phosphate pathway; Pentose and glucuronate interconversions; Fructose and mannose metabolism; Galactose metabolism; Ascorbate and aldarate metabolism; Fatty acid biosynthesis; Fatty acid degradation; Ubiquinone and other terpenoid-quinone biosynthesis; Oxidative phosphorylation; Arginine biosynthesis; Purine metabolism; Pyrimidine metabolism; Alanine, aspartate and glutamate metabolism; Glycine, serine and threonine metabolism; Monobactam biosynthesis; Cysteine and methionine metabolism; Valine, leucine and isoleucine degradation; Valine, leucine and isoleucine biosynthesis; Lysine biosynthesis; Lysine degradation; Arginine and proline metabolism; Carbapenem biosynthesis; Histidine metabolism; Tyrosine metabolism; Phenylalanine metabolism; Chlorocyclohexane and chlorobenzene degradation; Benzoate degradation; Fluorobenzoate degradation; Tryptophan metabolism; Phenylalanine, tyrosine and tryptophan biosynthesis; Novobiocin biosynthesis; beta-Alanine metabolism; Taurine and hypotaurine metabolism; Phosphonate and phosphinate metabolism; Selenocompound metabolism; Cyanoamino acid metabolism; D-Amino acid metabolism; Glutathione metabolism; Starch and sucrose metabolism; Other glycan degradation; Amino sugar and nucleotide sugar metabolism; Streptomycin biosynthesis; Polyketide sugar unit biosynthesis; Lipopolysaccharide biosynthesis; O-Antigen nucleotide sugar biosynthesis; Exopolysaccharide biosynthesis; Peptidoglycan biosynthesis; Teichoic acid biosynthesis; Glycerolipid metabolism; Inositol phosphate metabolism; Glycerophospholipid metabolism; Sphingolipid metabolism; Pyruvate metabolism; Xylene degradation; Toluene degradation; Chloroalkane and chloroalkene degradation; Naphthalene degradation; Aminobenzoate degradation; Glyoxylate and dicarboxylate metabolism; Nitrotoluene degradation; Propanoate metabolism; Styrene degradation; Butanoate metabolism; C5-Branched dibasic acid metabolism; One carbon pool by folate; Methane metabolism; Carbon fixation by Calvin cycle; Other carbon fixation pathways; Thiamine metabolism; Riboflavin metabolism; Vitamin B6 metabolism; Nicotinate and nicotinamide metabolism; Pantothenate and CoA biosynthesis; Biotin metabolism; Lipoic acid metabolism; Folate biosynthesis; Atrazine degradation; Porphyrin metabolism; Terpenoid backbone biosynthesis; Carotenoid biosynthesis; Pinene, camphor and geraniol degradation; Nitrogen metabolism; Sulfur metabolism; Caprolactam degradation; Degradation of flavonoids; Biosynthesis of various plant secondary metabolites; Biosynthesis of unsaturated fatty acids; Biosynthesis of siderophore group nonribosomal peptides
